AGORA2 Enterococcus faecium E980: Others
Organism: Enterococcus faecium E980
4 reactions and 10 genes.

1. Malonate decarboxylase (MALDC), EC 4.1.1.89
   Malonate + H+ → Acetate + CO2  (cytosol)
   Genes: EFME980_RS13145 and unknown gene and EFME980_RS13140 and unknown genes and EFME980_RS13135 and EFME980_RS13150
   MetaNetX MNXR8903

2. Trimetaphosphate hydrolase (TMPH)
   H2O + Trimetaphosphate ⇌ H+ + triphosphate(5-)  (cytosol)
   Genes: WP_002293097.1

3. triphosphoribosyl-dephospho-CoA synthase (TPRDPCOAS)
   ATP + Dephospho-CoA + H+ ⇌ Adenine + 2-(5-triphosphoribosyl)-3-dephospho-CoA  (cytosol)
   Genes: EFME980_RS05355 or WP_002291784.1 or EFME980_RS09830 or WP_002291540.1

4. Peptide-methionine thioredoxin-disulfide S-oxidoreductase (TRDOXOX)
   H2O + Peptide-L-methionine + Oxidized thioredoxin ⇌ Peptide-L-methionine (R)-S-oxide + Reduced thioredoxin  (cytosol)
   Genes: EFME980_RS06615
   MetaNetX MNXR85179